One subsystem of Path2Models BMID000000141773, a genome-scale metabolic model of Leifsonia xyli subsp. xyli (strain CTCB07): 24 reactions and 10 genes.
The model assigns no subsystems; reactions are grouped by the KEGG pathway of their KEGG reaction, so a group may be only a fragment of its pathway. Arrows are two-way because the pipeline did not curate directions.

reaction | equation | compartment | EC | gene rule | PMID
R03898 | H2O + citraconate(2-) <=> D-erythro-3-methylmalate(2-) | intracellular | 4.2.1.35 | Lxx09660 or Lxx09680 | -
(2R,3S)-3-methylmalate:NAD+ oxidoreductase | NADH(2-) + CO(2) + 2-oxobutanoate <=> D-erythro-3-methylmalate(2-) + NAD(+) | intracellular | 1.1.1.85, 1.1.1.n5 | Lxx13130 | -
3-Isopropylmalate:NAD+ oxidoreductase | H(+) + NADH(2-) + (2S)-2-isopropyl-3-oxosuccinate(2-) <=> NAD(+) + (2R,3S)-3-isopropylmalate(2-) | intracellular | 1.1.1.85 | Lxx13130 | -
3-Isopropylmalate hydro-lyase | (2R,3S)-3-isopropylmalate(2-) <=> 2-isopropylmaleate(2-) + H2O | intracellular | 4.2.1.33 | Lxx09660 or Lxx09680 | -
2-Isopropylmalate hydro-lyase | (2S)-2-isopropylmalate(2-) <=> 2-isopropylmaleate(2-) + H2O | intracellular | 4.2.1.33 | Lxx09660 or Lxx09680 | -
L-leucine:NAD+ oxidoreductase (deaminating) | H(+) + NADH(2-) + NH4(+) + 4-methyl-2-oxopentanoate <=> L-leucine zwitterion + H2O + NAD(+) | intracellular | 1.4.1.9 | Lxx13120 | -
L-Leucine:2-oxoglutarate aminotransferase | 4-methyl-2-oxopentanoate + L-glutamate <=> L-leucine zwitterion + 2-oxoglutarate | intracellular | 2.6.1.42, 2.6.1.6, 2.6.1.67 | Lxx13120 | -
L-Valine:2-oxoglutarate aminotransferase | 3-methyl-2-oxobutanoate + L-glutamate <=> L-valine zwitterion + 2-oxoglutarate | intracellular | 2.6.1.42, 2.6.1.6 | Lxx13120 | -
L-Isoleucine:2-oxoglutarate aminotransferase | 2-oxoglutarate + L-isoleucine zwitterion <=> (S)-3-methyl-2-oxovalerate + L-glutamate | intracellular | 2.6.1.42, 2.6.1.67 | Lxx13120 | -
(R)-2,3-Dihydroxy-3-methylpentanoate hydro-lyase | H2O + (S)-3-methyl-2-oxovalerate <=> (2R,3R)-2,3-dihydroxy-3-methylpentanoate | intracellular | 4.2.1.9 | Lxx13210 | -
(R)-2,3-Dihydroxy-3-methylpentanoate:NADP+ oxidoreductase (isomerizing) | H(+) + (R)-3-hydroxy-3-methyl-2-oxopentanoate + NADPH <=> (2R,3R)-2,3-dihydroxy-3-methylpentanoate + NADP(+) | intracellular | 1.1.1.86 | Lxx13170 | -
(R)-2,3-Dihydroxy-3-methylbutanoate:NADP+ oxidoreductase (isomerizing) | H(+) + 3-hydroxy-3-methyl-2-oxobutanoate + NADPH <=> NADP(+) + 2,3-dihydroxy-3-methylbutanoate | intracellular | 1.1.1.86 | Lxx13170 | -
2,3-Dihydroxy-3-methylbutanoate hydro-lyase | 2,3-dihydroxy-3-methylbutanoate <=> H2O + 3-methyl-2-oxobutanoate | intracellular | 4.2.1.9 | Lxx13210 | -
acetyl-CoA:3-methyl-2-oxobutanoate C-acetyltransferase (thioester-hydrolysing, carboxymethyl-forming) | H2O + acetyl-CoA(4-) + 3-methyl-2-oxobutanoate <=> H(+) + CoA + (2S)-2-isopropylmalate(2-) | intracellular | 2.3.3.13, 4.1.3.12 | Lxx14490 | -
L-Valine:pyruvate aminotransferase | 3-methyl-2-oxobutanoate + L-alanine zwitterion <=> L-valine zwitterion + pyruvate | intracellular | 2.6.1.66 | Lxx13120 | -
pyruvate:2-oxobutanoate acetaldehydetransferase (decarboxylating) | H(+) + 2-oxobutanoate + pyruvate <=> (S)-2-hydroxy-2-ethyl-3-oxobutanoate + CO(2) | intracellular | 2.2.1.6, 4.1.3.18 | Lxx13180 or Lxx13200 | -
(S)-2-Aceto-2-hydroxybutanoate:NADP+ oxidoreductase (isomerizing) | (S)-2-hydroxy-2-ethyl-3-oxobutanoate <=> (R)-3-hydroxy-3-methyl-2-oxopentanoate | intracellular | 1.1.1.86, 5.4.99.3 | Lxx13170 | -
pyruvate:pyruvate acetaldehydetransferase (decarboxylating) | H(+) + 2 pyruvate <=> CO(2) + 2-acetyllactate | intracellular | 2.2.1.6, 4.1.3.18 | Lxx13180 or Lxx13200 | -
2-Acetolactate methylmutase | 3-hydroxy-3-methyl-2-oxobutanoate <=> 2-acetyllactate | intracellular | 1.1.1.86, 5.4.99.3 | Lxx13170 | -
R01652 | H(+) + (2S)-2-isopropyl-3-oxosuccinate(2-) <=> CO(2) + 4-methyl-2-oxopentanoate | intracellular | 1.1.1.85 | Lxx13130 | -
L-Valine:NAD+ oxidoreductase(deaminating) | H(+) + NADH(2-) + NH4(+) + 3-methyl-2-oxobutanoate <=> L-valine zwitterion + H2O + NAD(+) | intracellular | 1.4.1.23, 1.4.1.9 | Lxx13120 | -
L-Isoleucine:NAD+ oxidoreductase(deaminating) | H2O + L-isoleucine zwitterion + NAD(+) <=> H(+) + NADH(2-) + NH4(+) + (S)-3-methyl-2-oxovalerate | intracellular | 1.4.1.9 | Lxx13120 | -
L-threonine ammonia-lyase (2-oxobutanoate-forming) | NH4(+) + 2-oxobutanoate <=> L-threonine zwitterion | intracellular | 4.3.1.19 | Lxx16900 | -
(R)-2-Methylmalate hydro-lyase | H2O + citraconate(2-) <=> D-citramalate(2-) | intracellular | 4.2.1.35 | Lxx09660 or Lxx09680 | -

Subsystem: Valine, leucine and isoleucine biosynthesis